Phenylalanine metabolism in Escherichia coli P0305260 10
Subsystem of AGORA2 Escherichia coli P0305260 10, a genome-scale metabolic model of Escherichia coli P0305260 10, version 2.01. It holds 26 reactions and 26 genes.

1. 3-hydroxycinnamate hydroxylase, EC 1.14.13.-
   3-hydroxycinnamic acid + H+ + NADH + O2 => 2,3-dihydroxicinnamic acid + H2O + NAD+  (cytosol)
   Genes: ECP030526010_RS02210

2. 3-(3-hydroxy-phenyl)propionate hydroxylase, EC 1.14.13.-
   3-(3-hydroxy-phenyl)propionate + H+ + NADH + O2 => 3-(2,3-Dihydroxyphenyl)propanoate + H2O + NAD+  (cytosol)
   Genes: ECP030526010_RS02210

3. Cinnamate dioxygenase, EC 1.14.12.19, 1.14.12.-
   trans-Cinnamate + H+ + NADH + O2 => cis-3-(3-carboxyethenyl)-3,5-cyclohexadiene-1,2-diol + NAD+  (cytosol)
   Genes: ECP030526010_RS13915 or ECP030526010_RS13920

4. 2,3-dihydroxycinnamate dehydrogenase, EC 1.3.1.87
   cis-3-(3-carboxyethenyl)-3,5-cyclohexadiene-1,2-diol + NAD+ => 2,3-dihydroxicinnamic acid + H+ + NADH  (cytosol)
   Genes: ECP030526010_RS13930

5. 3-deoxy-D-arabino-heptulosonate 7-phosphate synthetase, EC 4.1.2.15
   D-Erythrose 4-phosphate + H2O + Phosphoenolpyruvate => 2-Dehydro-3-deoxy-D-arabino-heptonate 7-phosphate + phosphate  (cytosol)
   Genes: (ECP030526010_RS14300 or ECP030526010_RS08755 or ECP030526010_RS04080) and unknown genes

6. 3-dehydroquinate synthase, EC 4.2.3.4
   2-Dehydro-3-deoxy-D-arabino-heptonate 7-phosphate => 3-Dehydroquinate + phosphate  (cytosol)
   Genes: ECP030526010_RS18335

7. 3-dehydroquinate dehydratase, irreversible, EC 4.2.1.10
   3-Dehydroquinate => 3-Dehydroshikimate + H2O  (cytosol)
   Genes: ECP030526010_RS08685

8. shikimate dehydrogenase, EC 1.1.1.25
   3-Dehydroshikimate + H+ + NADPH <=> NADP+ + Shikimate  (cytosol)
   Genes: ECP030526010_RS17780 or ECP030526010_RS08680

9. shikimate kinase, EC 2.7.1.71
   ATP + Shikimate => ADP + H+ + Shikimate 5-phosphate  (cytosol)
   Genes: 1116084.3.3613_1.peg

10. 3-phosphoshikimate 1-carboxyvinyltransferase, EC 2.5.1.19
   Phosphoenolpyruvate + Shikimate 5-phosphate <=> 5-O-(1-Carboxyvinyl)-3-phosphoshikimate + phosphate  (cytosol)
   Genes: 1116084.3.885_6.peg

11. chorismate synthase, EC 4.2.3.5
   5-O-(1-Carboxyvinyl)-3-phosphoshikimate => chorismate + phosphate  (cytosol)
   Genes: 1116084.3.2521_9.peg

12. chorismate mutase, EC 5.4.99.5
   chorismate => Prephenate  (cytosol)
   Genes: 1116084.3.2792_10_13.peg or 1116084.3.2793_10_23.peg or 1116084.3.534_10.peg

13. L-arogenate:2-oxoglutarate aminotransferase, EC 2.6.1.57
   L-Arogenate + Oxaloacetate <=> L-aspartate + Prephenate  (cytosol)
   Genes: 1116084.3.2161_20.peg or 1116084.3.4306_16.peg or 1116084.3.905_21.peg

14. prephenate dehydratase, EC 4.2.1.51
   H+ + Prephenate => CO2 + H2O + keto-phenylpyruvate  (cytosol)
   Genes: 1116084.3.2792_10_13.peg

15. Phenylalanine Transaminase, EC 2.6.1.1, 2.6.1.42, 2.6.1.5, 2.6.1.57, 2.6.1.58, 2.6.1.9
   2-Oxoglutarate + L-phenylalanine <=> L-glutamate + keto-phenylpyruvate  (cytosol)
   Genes: 1116084.3.2161_20.peg or 1116084.3.4306_16.peg or 1116084.3.905_21.peg

16. Phenylpyruvate:Oxygen Oxidoreductase (Hydroxylating, Decarboxylating), EC 1.13.11.27
   O2 + keto-phenylpyruvate => 2-Hydroxyphenylacetate + CO2  (cytosol)
   Genes: ECP030526010_RS22765

17. 2-hydroxy-6-ketonona-2,4-dienedioic acid hydrolase, EC 3.7.1.-
   H2O + 2-Hydroxy-6-oxonona-2,4-diene-1,9-dioate => H+ + 2-Oxopent-4-enoate + Succinate  (cytosol)
   Genes: ECP030526010_RS02220

18. 2-oxopent-4-enoate hydratase, EC 4.2.1.80
   H2O + 2-Oxopent-4-enoate => 4-Hydroxy-2-oxopentanoate  (cytosol)
   Genes: ECP030526010_RS02225

19. 4-hydroxy-2-oxopentanoate aldolase, EC 4.1.3.39
   4-Hydroxy-2-oxopentanoate => Acetaldehyde + Pyruvate  (cytosol)
   Genes: ECP030526010_RS02235

20. 2-hydroxy-6-ketononotrienedioate hydrolase, EC 3.7.1.14
   H2O + 2-hydroxy-6-ketononatrienedioate => Fumarate + H+ + 2-Oxopent-4-enoate  (cytosol)
   Genes: ECP030526010_RS02220

21. Melilotate 3-monooxygenase, EC 1.14.13.4
   H+ + Melilotate + NADH + O2 => 3-(2,3-Dihydroxyphenyl)propanoate + H2O + NAD+  (cytosol)
   Genes: ECP030526010_RS02210

22. Phenylacetate Coenzyme A Ligase, EC 6.2.1.30
   ATP + CoA + phenylacetate => AMP + phenylacetyl-CoA(4-) + Diphosphate  (cytosol)

23. predicted multicomponent oxygenase/reductase subunit for phenylacetic acid degradation, EC 1.14.13.149
   H2O + O2 + phenylacetyl-CoA(4-) => cis-dihydrodiol derivative of phenylacetyl-CoA  (cytosol)

24. Beta-ketoadipyl-CoA thiolase, EC 2.3.1.16
   CoA + cis-dihydrodiol derivative of phenylacetyl-CoA + H2O => Acetyl-CoA + 3-hydroxyadipyl-CoA  (cytosol)

25. Phenylpropanoate Dioxygenase, EC 1.14.12.19
   H+ + NADH + O2 + Phenylpropanoate => cis-3-(3-carboxyethyl)-3,5-cyclohexadiene-1,2-diol + NAD+  (cytosol)
   Genes: ECP030526010_RS13915 or ECP030526010_RS13920 or (ECP030526010_RS13935 and ECP030526010_RS13925)

26. 2,3-dihydroxyphenylpropionate dehydrogenase, EC 1.3.1.87
   cis-3-(3-carboxyethyl)-3,5-cyclohexadiene-1,2-diol + NAD+ => 3-(2,3-Dihydroxyphenyl)propanoate + H+ + NADH  (cytosol)
   Genes: ECP030526010_RS13930